# Carbapenem biosynthesis - Marinobacter sp. LQ44
KEGG pathway mlq00332
Organism: Marinobacter sp. LQ44 (Prokaryotes > Bacteria > other Gammaproteobacteria > Marinobacter)
The steps and any description are KEGG's general ones. This genome's genes are matched to them by orthology.
Class: Metabolism > Biosynthesis of other secondary metabolites

Reactions
* L-Glutamate => L-Glutamyl 5-phosphate. ATP + L-Glutamate <=> ADP + L-Glutamyl 5-phosphate (R00239, EC 2.7.2.11). Catalysed by glutamate 5-kinase: ASQ50_15330.
* L-Glutamyl 5-phosphate => L-Glutamate 5-semialdehyde. L-Glutamate 5-semialdehyde + Orthophosphate + NADP+ <=> L-Glutamyl 5-phosphate + NADPH + H+ (R03313, EC 1.2.1.41). Catalysed by glutamate-5-semialdehyde dehydrogenase: ASQ50_15810.
